A KEGG organism pathway
Organism: Rhodococcus sp. M8-50 (Prokaryotes > Bacteria > Actinomycetota > Rhodococcus)
Derived from the reference map by orthology, which does not show that the pathway is active here.
Only part of this genome's gene assignments is listed here.

Reactions
Succinate + Quinone => Fumarate + Hydroquinone. Quinone + Succinate <=> Hydroquinone + Fumarate (R02164, EC 1.3.5.1). Catalysed by succinate dehydrogenase iron-sulfur subunit: QWW67_04775, QWW67_07420; succinate dehydrogenase cytochrome b subunit: sdhC (QWW67_07405).
Ubiquinone + NADH + H+ => Ubiquinol + NAD+. Ubiquinone + NADH + H+ + 4 H+ <=> Ubiquinol + NAD+ + 4 H+ (R11945, EC 7.1.1.2). Catalysed by NADH-quinone oxidoreductase subunit D: nuoD (QWW67_04215); NADH-quinone oxidoreductase subunit E: nuoE (QWW67_04210); NADH-quinone oxidoreductase subunit F: nuoF (QWW67_04205); NADH-quinone oxidoreductase subunit H: nuoH (QWW67_04195); NADH-quinone oxidoreductase subunit K: nuoK (QWW67_04180); NADH-quinone oxidoreductase subunit L: nuoL (QWW67_04175).

Other genes on the map
cydB (QWW67_22715): cytochrome bd ubiquinol oxidase subunit II [K00426; EC 7.1.1.7]
atpB (QWW67_28090): F-type H+-transporting ATPase subunit a [K02108]
atpA (QWW67_28110): F-type H+/Na+-transporting ATPase subunit alpha [K02111; EC 7.1.2.2, 7.2.2.1]
atpD (QWW67_28120): F-type H+/Na+-transporting ATPase subunit beta [K02112; EC 7.1.2.2, 7.2.2.1]
ctaD (QWW67_02335): cytochrome c oxidase subunit I [K02274; EC 7.1.1.9]
ctaD (QWW67_06310): cytochrome c oxidase subunit I [K02274; EC 7.1.1.9]
ctaD (QWW67_17035): cytochrome c oxidase subunit I [K02274; EC 7.1.1.9]
ctaD (QWW67_28765): cytochrome c oxidase subunit I [K02274; EC 7.1.1.9]
ppk2 (QWW67_14360): polyphosphate kinase [K22468; EC 2.7.4.34]
ppk2 (QWW67_27590): polyphosphate kinase [K22468; EC 2.7.4.34]

The pathway described above: Oxidative phosphorylation - Rhodococcus sp. M8-50
KEGG pathway rhos00190
Class: Metabolism > Energy metabolism

Modules complete in this genome
Succinate dehydrogenase, prokaryotes (M00149)
Cytochrome c oxidase, prokaryotes (M00155)
F-type ATPase, prokaryotes and chloroplasts (M00157)
